1328.24 (emmamglass/PATHGENN): Drug metabolism - other enzymes
Organism: Streptococcus anginosus
9 reactions and 13 genes.
The model file names no subsystems; reactions are grouped by the subsystem or pathway that their identifiers have in BiGG, VMH, KEGG or MetaCyc, so a group may be only a fragment of its pathway.
The model names genes by KEGG entries, such as sagp:V193_04415. These are probably homologs, not this organism's own genes.

1. 5'-deoxy-5-fluorocytidine aminohydrolase (rxn11749_c), EC 3.5.4.5
   5'-Deoxy-5-fluorocytidine + H2O + H+ <-> Doxifluridine + NH3  (cytosol)
   Genes: sagp:V193_04415 or fpr:FP2_09840 or sans:DK43_05200 or sans:DK43_08140

2. 5-fluorouridine:phosphate alpha-D-ribosyltransferase (rxn11757_c), EC 2.4.2.3
   Ribose 1-phosphate + 5-FU -> 5-Fluorouridine + Phosphate  (cytosol)
   Genes: sans:DK43_01945 or glo:Glov_2578

3. ATP:5-fluorouridine 5'-phosphotransferase (rxn11760_c), EC 2.7.1.48
   ATP + 5-Fluorouridine <-> 5-Fluorouridine monophosphate + ADP + H+  (cytosol)
   Genes: sans:DK43_06465

4. ATP:5-fluorodeoxyuridine 5'-phosphotransferase (rxn11761_c), EC 2.7.1.21
   Floxuridine + ATP <-> 5-Fluorodeoxyuridine monophosphate + ADP + H+  (cytosol)
   Genes: sans:DK43_05620

5. 6-Methylthiopurine 5'-Monophosphate Ribonucleotide:Diphosphate Phospho-D-Ribosyltransferase (rxn11766_c), EC 2.4.2.8
   6-Methylmercaptopurine + PRPP <-> 6-Methylthioinosine-5'-monophosphate + PPi + H+  (cytosol)
   Genes: sans:DK43_00035

6. 6-Thioinosine 5'-Monophosphate:Diphosphate Phospho-D-Ribosyltransferase (rxn11765_c), EC 2.4.2.8
   Mercaptopurine + PRPP <-> 6-Thioinosine 5'-monophosphate + PPi + H+  (cytosol)
   Genes: sans:DK43_00035

7. 6-thioinosine 5'-monophosphate:NAD+ oxidoreductase (rxn11768_c), EC 1.1.1.205
   6-Thioinosine 5'-monophosphate + H2O + NAD <-> 6-Thioxanthine 5'-monophosphate + NADH + H+  (cytosol)
   Genes: sans:DK43_00180 or ptq:P700755_002655 or fte:Fluta_0943

8. 6-Thioxanthine 5'-Monophosphate:L-Glutamine Amido-Ligase (Amp-Forming) (rxn11772_c), EC 6.3.5.2
   H2O + ATP + L-Glutamine + 6-Thioxanthine 5'-monophosphate <-> 6-Thioguanosine monophosphate + PPi + AMP + L-Glutamate + 3 H+  (cytosol)
   Genes: sans:DK43_05570

9. 6-Thioguanosine Monophosphate:Diphosphate Phospho-D-Ribosyltransferase (rxn11773_c), EC 2.4.2.8
   Thioguanine + PRPP <-> 6-Thioguanosine monophosphate + PPi + H+  (cytosol)
   Genes: sans:DK43_00035